HOT1A3_NCBI_EC_numbers_gapfill_model_SEED_model (wosnat/HOT1A3-model): Benzoate degradation
Organism: an organism or community that the file does not name
4 reactions and 7 genes.
The model file names no subsystems; reactions are grouped by the subsystem or pathway that their identifiers have in BiGG, VMH, KEGG or MetaCyc, so a group may be only a fragment of its pathway.

1. dicarboxylate enoyl-coa hydratase (c7:0) (rxn03880_c0), EC 4.2.1.-
   H2O + 6-Carboxyhex-2-enoyl-CoA <=> 3-Hydroxypimelyl-CoA  (cytosol_0)
   Genes: ACZ81_RS00075

2. rxn03879 (rxn03879_c0), EC 4.2.1.-
   H2O + Cyclohex-1-ene-1-carboxyl-CoA <=> 2-Hydroxycyclohexane-1-carboxyl-CoA  (cytosol_0)
   Genes: ACZ81_RS00075

3. dicarboxylate 3oxoacyl-coa thiolase (c7:0) (rxn03866_c0), EC 2.3.1.-
   CoA + 3-Ketopimelyl-CoA <=> Acetyl-CoA + Glutaryl-CoA  (cytosol_0)
   Genes: ACZ81_RS13925 or ACZ81_RS13790 or ACZ81_RS05590 or ACZ81_RS05380 or ACZ81_RS10455 or ACZ81_RS04785

4. rxn03442 (rxn03442_c0), EC 4.2.1.-
   Parapyruvate <=> H2O + 4-Methylene-2-oxoglutarate  (cytosol_0)
   Genes: ACZ81_RS00075

Genes: ACZ81_RS00075, ACZ81_RS13925, ACZ81_RS13790, ACZ81_RS05590, ACZ81_RS05380, ACZ81_RS10455, ACZ81_RS04785